Vitamin B6 metabolism - Vibrio sp. sp1
KEGG pathway vip00750
Organism: Vibrio sp. sp1 (Prokaryotes > Bacteria > other Gammaproteobacteria > Vibrio)
Derived from the reference map by orthology, which does not show that the pathway is active here.
Class: Metabolism > Metabolism of cofactors and vitamins

Pyridoxal phosphate biosynthesis, erythrose-4P => pyridoxal-P (module M00124, complete in this genome)
1) D-Erythrose 4-phosphate <=> 4-Phospho-D-erythronate. D-Erythrose 4-phosphate + NAD+ + H2O <=> 4-Phospho-D-erythronate + NADH + H+ (R01825, EC 1.2.1.72). Catalysed by D-erythrose 4-phosphate dehydrogenase: epd (H9L11_04145).
2) 4-Phospho-D-erythronate <=> 2-Oxo-3-hydroxy-4-phosphobutanoate. 4-Phospho-D-erythronate + NAD+ <=> 2-Oxo-3-hydroxy-4-phosphobutanoate + NADH + H+ (R04210, EC 1.1.1.290). Catalysed by erythronate-4-phosphate dehydrogenase: H9L11_02090.
3) 2-Oxo-3-hydroxy-4-phosphobutanoate <=> O-Phospho-4-hydroxy-L-threonine. O-Phospho-4-hydroxy-L-threonine + 2-Oxoglutarate <=> 2-Oxo-3-hydroxy-4-phosphobutanoate + L-Glutamate (R05085, EC 2.6.1.52). Catalysed by phosphoserine aminotransferase: serC (H9L11_13080).
4) O-Phospho-4-hydroxy-L-threonine => 2-Amino-3-oxo-4-phosphonooxybutyrate. O-Phospho-4-hydroxy-L-threonine + NAD+ <=> 2-Amino-3-oxo-4-phosphonooxybutyrate + NADH + H+ (R05681, EC 1.1.1.262). Catalysed by 4-hydroxythreonine-4-phosphate dehydrogenase: pdxA (H9L11_08650).
5) 2-Amino-3-oxo-4-phosphonooxybutyrate => 3-Amino-2-oxopropyl phosphate. 2-Amino-3-oxo-4-phosphonooxybutyrate <=> 3-Amino-2-oxopropyl phosphate + CO2 (R07406, EC 1.1.1.262). Catalysed by 4-hydroxythreonine-4-phosphate dehydrogenase: pdxA.
6) 3-Amino-2-oxopropyl phosphate => Pyridoxine phosphate. 3-Amino-2-oxopropyl phosphate + 1-Deoxy-D-xylulose 5-phosphate <=> Pyridoxine phosphate + Orthophosphate + 2 H2O (R05838, EC 2.6.99.2). Catalysed by pyridoxine 5-phosphate synthase: pdxJ (H9L11_03990).
7) Pyridoxine phosphate => Pyridoxal phosphate. Pyridoxine phosphate + Oxygen <=> Hydrogen peroxide + Pyridoxal phosphate (R00278, EC 1.4.3.5). Catalysed by pyridoxamine 5'-phosphate oxidase: pdxH (H9L11_17320).

Further reactions
O-Phospho-4-hydroxy-L-threonine => 4-Hydroxy-L-threonine. O-Phospho-4-hydroxy-L-threonine + H2O <=> 4-Hydroxy-L-threonine + Orthophosphate (R05086, EC 4.2.3.1). Catalysed by threonine synthase: thrC (H9L11_09295).
Pyridoxal => Pyridoxal phosphate. ATP + Pyridoxal <=> ADP + Pyridoxal phosphate (R00174, EC 2.7.1.35). Catalysed by pyridoxine kinase: pdxY (H9L11_00325), pdxY (H9L11_17780).
Pyridoxine <=> Pyridoxal. Pyridoxine + Oxygen <=> Pyridoxal + Hydrogen peroxide (R01711, EC 1.4.3.5). Catalysed by pyridoxamine 5'-phosphate oxidase: pdxH.
Pyridoxine => Pyridoxine phosphate. ATP + Pyridoxine <=> ADP + Pyridoxine phosphate (R01909, EC 2.7.1.35). Catalysed by pyridoxine kinase: pdxY.
Pyridoxamine phosphate => Pyridoxal phosphate. Pyridoxamine phosphate + H2O + Oxygen <=> Pyridoxal phosphate + Ammonia + Hydrogen peroxide (R00277, EC 1.4.3.5). Catalysed by pyridoxamine 5'-phosphate oxidase: pdxH.
Pyridoxamine <=> Pyridoxal. Pyridoxamine + H2O + Oxygen <=> Pyridoxal + Ammonia + Hydrogen peroxide (R01710, EC 1.4.3.5). Catalysed by pyridoxamine 5'-phosphate oxidase: pdxH.
Pyridoxamine => Pyridoxamine phosphate. ATP + Pyridoxamine <=> ADP + Pyridoxamine phosphate (R02493, EC 2.7.1.35). Catalysed by pyridoxine kinase: pdxY.

Modules complete in this genome
Pyridoxal phosphate biosynthesis, erythrose-4P => pyridoxal-P (M00124)
